78343.0 (lanl/friendlyNets): One carbon pool by folate
Organism: Bifidobacterium boum
7 reactions and 5 genes.
The model file names no subsystems; reactions are grouped by the subsystem or pathway that their identifiers have in BiGG, VMH, KEGG or MetaCyc, so a group may be only a fragment of its pathway.

1. 5-methyltetrahydrofolate:NADP+ oxidoreductase (rxn00910_c0), EC 1.5.1.20
   5-Methyltetrahydrofolate + NADP <=> 5-10-Methylenetetrahydrofolate + NADPH + H+  (cytosol)
   Genes: KFI49148.1

2. 5,10-methylenetetrahydrofolate:NADP+ oxidoreductase (rxn00907_c0), EC 1.5.1.5
   NADP + 5-10-Methylenetetrahydrofolate <=> 5-10-Methenyltetrahydrofolate + NADPH  (cytosol)
   Genes: KFI48249.1

3. 5,10-Methenyltetrahydrofolate 5-hydrolase(decyclizing) (rxn01211_c0), EC 3.5.4.9
   H2O + 5-10-Methenyltetrahydrofolate <=> H+ + 10-Formyltetrahydrofolate  (cytosol)
   Genes: KFI48249.1

4. 5-Formyltetrahydrofolate cyclo-ligase (ADP-forming) (rxn01653_c0), EC 6.3.3.2
   5-Formyltetrahydrofolate + ATP => ADP + Phosphate + 5-10-Methenyltetrahydrofolate  (cytosol)
   Genes: KFI46451.1

5. Formate:tetrahydrofolate ligase (ADP-forming) (rxn00690_c0), EC 6.3.4.3
   Tetrahydrofolate + ATP + Formate => ADP + Phosphate + 10-Formyltetrahydrofolate  (cytosol)
   Genes: KFI47374.1

6. 5,6,7,8-Tetrahydrofolate:NADP+ oxidoreductase (rxn00686_c0), EC 1.5.1.3
   NADP + Tetrahydrofolate <=> NADPH + H+ + Dihydrofolate  (cytosol)
   Genes: KFI46340.1

7. Dihydrofolate:NADP+ oxidoreductase (rxn01602_c0), EC 1.5.1.3
   Dihydrofolate + NADP <=> Folate + NADPH + H+  (cytosol)
   Genes: KFI46340.1